bg11-EX_photon_e:706.676-11_a_sunrise_30Context_Model (extrevaro/e-merlin): Alternate Carbon Metabolism
Organism: an organism or community that the file does not name
12 reactions and 15 genes.
The model file names no subsystems; reactions are grouped by the subsystem or pathway that their identifiers have in BiGG, VMH, KEGG or MetaCyc, so a group may be only a fragment of its pathway.

reaction | equation | compartment | EC | gene rule | PMID
Glycerol kinase | ATP C10H12N5O13P3 + Glycerol => ADP C10H12N5O10P2 + H+ + Glycerol 3-phosphate | cytosol | 2.7.1.30 | SGL_RS11095 | -
Hydroxypyruvate reductase (NADH) | H+ + NADH + Hydroxypyruvate => NAD+ + (R)-Glycerate | cytosol | 1.1.1.26, 1.1.1.29, 1.1.1.81 | SGL_RS08600 or SGL_RS17385 | -
Lacaldehyde reductase (S-propane-1,2-diol forming) | H+ + NADH + L-Lactaldehyde <=> NAD+ + (S)-Propane-1,2-diol | cytosol | 1.1.1.77 | SGL_RS15360 | -
Deoxyribose-phosphate aldolase | 2-Deoxy-D-ribose 5-phosphate => Acetaldehyde + Glyceraldehyde 3-phosphate | cytosol | 4.1.2.4 | SGL_RS07490 | -
Aldehyde dehydrogenase (acetaldehyde, NAD) | H2O + NAD+ + Acetaldehyde <=> 2 H+ + NADH + Acetate | cytosol | 1.2.1.3, 1.2.1.5 | SGL_RS15360 | -
Phosphomannomutase | D-Mannose 1-phosphate <=> D-Mannose 6-phosphate | cytosol | 5.4.2.8 | SGL_RS09775 or SGL_RS17400 | -
Phosphopentomutase | Alpha-D-Ribose 1-phosphate <=> Alpha-D-Ribose 5-phosphate | cytosol | 5.4.2, 5.4.2.2, 5.4.2.7 | SGL_RS07655 | -
Arginine deiminase | H2O + L-Arginine => Ammonium + L-Citrulline | cytosol | 3.5.3.6 | SGL_RS17085 | -
Phosphofructokinase | ATP C10H12N5O13P3 + D-Tagatose 6-phosphate => ADP C10H12N5O10P2 + H+ + D-Tagatose 1,6-biphosphate | cytosol | 2.7.1.11, 2.7.1.144, 2.7.1.56 | SGL_RS03255 | -
Phosphoglucomutase | D-Glucose 1-phosphate <=> D-Glucose 6-phosphate | cytosol | 5.4.2.2, 5.4.2.5, 5.4.2.8 | SGL_RS17740 | -
Phosphoglycolate phosphatase | H2O + 2-Phosphoglycolate => Phosphate + Glycolate C2H3O3 | cytosol | 3.1.3.18 | SGL_RS04365 or SGL_RS06975 or SGL_RS18055 | -
UDPglucose 4-epimerase | UDPglucose <=> UDPgalactose | cytosol | 5.1.3.2 | SGL_RS08980 | -